One subsystem of Path2Models BMID000000141158, a genome-scale metabolic model of Lactobacillus gasseri (strain ATCC 33323 / DSM 20243): 2 reactions and 3 genes.
The model assigns no subsystems; reactions are grouped by the KEGG pathway of their KEGG reaction, so a group may be only a fragment of its pathway. Arrows are two-way because the pipeline did not curate directions.

1. acetaldehyde:NAD+ oxidoreductase (CoA-acetylating), EC 1.2.1.10
   H(+) + NADH(2-) + acetyl-CoA(4-) <=> CoA + acetaldehyde + NAD(+)  (intracellular)
   Genes: adhE [LGAS_1561] or MetaCyc_GHTY_1561_MONOMER

2. R03966, EC 5.3.2.-, 5.3.2.6
   (3E)-2-oxohex-3-enedioate <=> (3E)-2-oxohex-3-enedioate  (intracellular)
   Genes: LGAS_RS03640 [LGAS_0740]

Genes: LGAS_RS03640, adhE, MetaCyc_GHTY_1561_MONOMER

Subsystem: Dioxin degradation